Thiamine metabolism in Deinococcus puniceus
Subsystem of KBase model GCF_001644565.1, a genome-scale metabolic model of Deinococcus puniceus. It holds 5 reactions and 2 genes.
The model file names no subsystems; reactions are grouped by the subsystem or pathway that their identifiers have in BiGG, VMH, KEGG or MetaCyc, so a group may be only a fragment of its pathway.

1. ATP:thiamine diphosphotransferase, EC 2.7.6.2
   ATP + Thiamin <=> AMP + TPP + H+  (cytosol)
   Genes: SU48_RS04050

2. 1-Deoxy-D-xylulose-5-phosphate pyruvate-lyase (carboxylating), EC 2.2.1.7
   Pyruvate + H+ + Glyceraldehyde3-phosphate => CO2 + 1-deoxy-D-xylulose5-phosphate  (cytosol)
   Genes: SU48_RS06940

3. ATP:4-amino-2-methyl-5-phosphomethylpyrimidine phosphotransferase, EC 2.7.4.7
   ATP + H+ + 4-Amino-5-phosphomethyl-2-methylpyrimidine => ADP + 4-Amino-2-methyl-5-diphosphomethylpyrimidine  (cytosol)

4. 2-methyl-4-amino-5-hydroxymethylpyrimidine-diphosphate:4-methyl-5-(2-phosphoethyl)-thiazole 2-methyl-4-aminopyridine-5-methenyltransferase, EC 2.5.1.3
   4-Methyl-5--2-phosphoethyl-thiazole + 4-Amino-2-methyl-5-diphosphomethylpyrimidine => PPi + Thiamine phosphate  (cytosol)

5. ATP:thiamin-phosphate phosphotransferase, EC 2.7.4.16
   ATP + H+ + Thiamine phosphate => ADP + TPP  (cytosol)